Reactions with no subsystem in Streptococcus mutans TCI 219
Subsystem of AGORA2 Streptococcus mutans TCI 219, a genome-scale metabolic model of Streptococcus mutans TCI 219, version 2.01. It holds 11 reactions and 13 genes.

reaction | equation | compartment | EC | gene rule | PMID
ATP synthase (four protons for one ATP) | ADP [cytosol] + 4 H+ [extracellular space] + phosphate [cytosol] => ATP [cytosol] + H2O [cytosol] + 3 H+ [cytosol] | several | 3.6.3.14 | unknown genes and KA5_RS0106535 and unknown gene and (KA5_RS0106530 or I6L88_RS02085) and KA5_RS0106550 and KA5_RS0106545 and unknown gene and KA5_RS0106540 | -
cytochrome oxidase bd (ubiquinol-8: 2 protons) | 2 H+ [cytosol] + 0.5 O2 [cytosol] + Ubiquinol-8 [cytosol] => H2O [cytosol] + 2 H+ [extracellular space] + Ubiquinone-8 [cytosol] | several | 1.10.3.14 | KA5_RS0105100 and unknown genes and KA5_RS0105095 and unknown genes | -
Fe2 NAD oxidoreductase | 2 Fe2+ + H+ + NAD+ <=> 2 Fe3+ + NADH | cytosol | - | KA5_RS0102335 | -
bio1 | 0.0079397 10-Formyltetrahydrofolate + 0.0079397 2-Demethylmenaquinone 8 + 0.0079397 5-Methyltetrahydrofolate + 0.0079397 acyl carrier protein + 0.0018061 Peptidoglycan polymer (n subunits) + 0.0079397 Adenosylcobalamin + 0.0018061 Anteisoheptadecanoyllipoteichoic acid (n=24), linked, unsubstituted + 0.0018061 Anteisoheptadecanoyllipoteichoic acid (n=24), linked, N-acetyl-D-glucosamine + 0.0018061 Anteisoheptadecanoyllipoteichoic acid (n=24), linked, D-alanine substituted + 0.0018061 Anteisoheptadecanoyllipoteichoic acid (n=24), linked, glucose substituted + 0.26756 L-alanine + 0.0079397 S-Adenosyl-L-methionine + 0.1934 L-arginine + 0.14833 L-asparagine + 0.14833 L-aspartate + 41.2914 ATP + 0.0079397 calcium(2+) + 0.0079397 Chloride + 0.0085871 cardiolipin (tetraoctadecanoyl, n-C18:0) + 0.0085871 cardiolipin (14-methyl-hexadecanoyl, anteiso-C17) + 0.0085871 cardiolipin (15-methyl-hexadecanoyl, iso-C17) + 0.0079397 CoA + 0.0079397 Co2+ + 0.026124 CTP + 0.0079397 Cu2+ + 0.056954 L-cysteine + 0.016932 dATP + 0.0099445 dCTP + 0.0099445 dGTP + DNA replication + 0.016932 dTTP + 0.0079397 FAD + 0.0079397 Fe2+ + 0.0079397 Fe3+ + 0.261 L-glutamine + 0.261 L-glutamate + 0.40933 Glycine + 0.0018061 glycerol teichoic acid (n=45), linked, unsubstituted + 0.0018061 glycerol teichoic acid (n=45), linked, D-ala substituted + 0.0018061 glycerol teichoic acid (n=45), linked, glucose substituted + 0.0079397 Reduced glutathione + 0.042403 GTP + 41.257 H+ + 0.081948 L-histidine + 0.0018061 Isoheptadecanoyllipoteichoic acid (n=24), linked, unsubstituted + 0.0018061 Isoheptadecanoyllipoteichoic acid (n=24), linked, N-acetyl-D-glucosamine + 0.0018061 Isoheptadecanoyllipoteichoic acid (n=24), linked, D-alanine substituted + 0.0018061 Isoheptadecanoyllipoteichoic acid (n=24), linked, glucose substituted + 0.27043 L-isoleucine + 0.0079397 potassium + 0.34746 L-leucine + 0.3237 L-lysine + 0.1135 L-methionine + 0.0079397 magnesium + 0.0079397 Mn2+ + 0.0079397 Menaquinone 8 + 0.0079397 NAD+ + 0.0079397 NADP+ + 0.0085871 phosphatidylethanolamine (dioctadecanoyl, n-C18:0) + 0.0085871 Phosphatidylethanolamine (14-methyl-hexadecanoyl, anteiso-C17) + 0.0085871 Phosphatidylethanolamine (15-methyl-hexadecanoyl, iso-C17) + 0.0085871 Phosphatidylglycerol (dioctadecanoyl, n-C18:0) + 0.0085871 Phosphatidylglycerol (14-methyl-hexadecanoyl, anteiso-C17) + 0.0085871 Phosphatidylglycerol (15-methyl-hexadecanoyl, iso-C17) + 0.17619 L-phenylalanine + 0.0079397 Protoheme + 0.16103 L-proline + Protein biosynthesis + 0.0079397 Putrescine + 0.0079397 Pyridoxal 5-phosphate + 0.0079397 Ubiquinone-8 + 0.0079397 Riboflavin + RNA transcription + 0.21675 L-serine + 0.0079397 Siroheme + 0.0079397 sulfate + 0.0079397 Spermidine + 0.0018061 Stearoyllipoteichoic acid (n=24), linked, unsubstituted + 0.0018061 Stearoyllipoteichoic acid (n=24), linked, N-acetyl-D-glucosamine + 0.0018061 Stearoyllipoteichoic acid (n=24), linked, D-alanine substituted + 0.0018061 Stearoyllipoteichoic acid (n=24), linked, glucose substituted + 0.0018061 minor teichoic acid (acetylgalactosamine glucose phosphate, n=30) + 0.0079397 5,6,7,8-Tetrahydrofolate + 0.0079397 Thiamine diphosphate + 0.18684 L-threonine + 0.054496 L-tryptophan + 0.11104 L-tyrosine + 0.0018061 Undecaprenyl diphosphate + 0.028225 UTP + 0.30772 L-valine + 0.0079397 Zinc => 0.0072242 Peptidoglycan polymer (n-1 subunits) + 41.257 ADP + 0.0079397 apoprotein + Produced biomass + 0.0079397 Cobinamide + 0.0079397 5,6-Dimethylbenzimidazole + 45.354 H2O + 41.2491 phosphate + 0.1849 Diphosphate | cytosol | - | - | -
flavin reductase (NAD) | H+ + NADH + Riboflavin => NAD+ + Reduced riboflavin | cytosol | 1.5.1.36, 1.5.1.41 | KA5_RS0102475 | -
NADH dehydrogenase (menaquinone-8 & 0 protons) | H+ + Menaquinone 8 + NADH => Menaquinol 8 + NAD+ | cytosol | 1.6.5.3 | WP_012997926.1 or I6L88_RS06350 | -
NADH dehydrogenase (ubiquinone-8 ) | H+ + NADH + Ubiquinone-8 => NAD+ + Ubiquinol-8 | cytosol | 1.6.5.3 | I6L88_RS06350 or WP_012997926.1 | -
NADH dehydrogenase (ubiquinone-8 & 3.5 protons) | 4.5 H+ [cytosol] + NADH [cytosol] + Ubiquinone-8 [cytosol] => 3.5 H+ [extracellular space] + NAD+ [cytosol] + Ubiquinol-8 [cytosol] | several | 1.6.5.3 | WP_019314725.1 | -
NADH dehydrogenase (menaquinone-8 & 2 protons) | 3 H+ [cytosol] + Menaquinone 8 [cytosol] + NADH [cytosol] => 2 H+ [extracellular space] + Menaquinol 8 [cytosol] + NAD+ [cytosol] | several | 1.6.5.3 | WP_019314725.1 | -
NADH dehydrogenase (demethylmenaquinone-8 & 2.8 protons) | 2-Demethylmenaquinone 8 [cytosol] + 3.8 H+ [cytosol] + NADH [cytosol] => 2-Demethylmenaquinol 8 [cytosol] + 2.8 H+ [extracellular space] + NAD+ [cytosol] | several | 1.6.5.3 | WP_019314725.1 | -
NADH dehydrogenase (demethylmenaquinone-8 & 0 protons) | 2-Demethylmenaquinone 8 + H+ + NADH => 2-Demethylmenaquinol 8 + NAD+ | cytosol | 1.6.5.3 | I6L88_RS06350 or WP_012997926.1 | -